One subsystem of Gut microbiome atlas model msp_0268, a genome-scale metabolic model of Blautia sp. N6H1-15 (metagenomic species pangenome msp_0268): 7 reactions.
The model file names no subsystems; reactions are grouped by the subsystem or pathway that their identifiers have in BiGG, VMH, KEGG or MetaCyc, so a group may be only a fragment of its pathway.

- Coenzyme F420 + H2 → Reduced coenzyme F420 in the cytosol. Hydrogen:(acceptor) oxidoreductase (EC 1.12.98.1), no gene assigned.
- H2O + CO + Oxidizedferredoxin ⇌ CO2 + 3 H+ + Reducedferredoxin in the cytosol. carbon-monoxide,water:ferredoxin oxidoreductase (EC 1.2.7.4), no gene assigned.
- H2O + Formylmethanofuran ⇌ Formate + Methanofuran in the cytosol. rxn07849 (EC 1.2.99.5), no gene assigned.
- NADP + Formate → NADPH + CO2 in the cytosol. Formate:NADP+ oxidoreductase (EC 1.2.1.43), no gene assigned.
- ATP + D-fructose-6-phosphate → ADP + D-fructose-1,6-bisphosphate in the cytosol. ATP:D-fructose-6-phosphate 1-phosphotransferase (EC 2.7.1.11), no gene assigned.
- H2O + D-fructose-1,6-bisphosphate → Phosphate + H+ + D-fructose-6-phosphate in the cytosol. D-Fructose-1,6-bisphosphate 1-phosphohydrolase (EC 3.1.3.11), no gene assigned.
- D-fructose-1,6-bisphosphate ⇌ Glycerone-phosphate + Glyceraldehyde3-phosphate in the cytosol. D-Fructose-1,6-bisphosphate D-glyceraldehyde-3-phosphate-lyase (EC 4.1.2.13), no gene assigned.

Subsystem: Methane metabolism